One subsystem of Polaromonas_sp._JS666_SEED_model (yw595/SEED), a genome-scale metabolic model of Polaromonas sp. JS666: 6 reactions and 5 genes.

1. GTP 7,8-8,9-dihydrolase, EC 3.5.4.16
   H2O + GTP => Formamidopyrimidine nucleoside triphosphate  (cytosol)
   Genes: peg.3065

2. Formamidopyrimidine nucleoside triphosphate 7,8-8,9-dihydrolase, EC 3.5.4.16
   H2O + Formamidopyrimidine nucleoside triphosphate <=> Formate + H+ + 2,5-Diaminopyrimidine nucleoside triphosphate  (cytosol)
   Genes: peg.3065

3. GTP 7,8-8,9-dihydrolase, EC 3.5.4.16
   2,5-Diaminopyrimidine nucleoside triphosphate <=> 2,5-Diamino-6-(5'-triphosphoryl-3',4'-trihydroxy-2'-oxopentyl)- amino-4-oxopyrimidine  (cytosol)
   Genes: peg.3065

4. 2-Amino-4-hydroxy-6-(erythro-1,2,3-trihydroxypropyl), EC 3.5.4.16
   2,5-Diamino-6-(5'-triphosphoryl-3',4'-trihydroxy-2'-oxopentyl)- amino-4-oxopyrimidine => H2O + 7,8-Dihydroneopterin 3'-triphosphate  (cytosol)
   Genes: peg.3065

5. L-phenylalanine,tetrahydrobiopterin:oxygen, EC 1.14.16.1
   O2 + L-Phenylalanine + Tetrahydrobiopterin => L-Tyrosine + 4a-Hydroxytetrahydrobiopterin  (cytosol)
   Genes: (peg.3465) or (peg.4287)

6. 4a-hydroxytetrahydrobiopterin hydro-lyase, EC 4.2.1.96
   4a-Hydroxytetrahydrobiopterin <=> H2O + Dihydrobiopterin  (cytosol)
   Genes: (peg.2382) or (peg.3464)

Subsystem: Pterin biosynthesis